blankName (saracardoso/Metabolic_Models): Alanine, aspartate and glutamate metabolism
Organism: Homo sapiens
37 reactions and 37 genes.

1. MAR03822, EC 1.5.1.12
   1-pyrroline-5-carboxylate + 2 H2O + NAD+ -> glutamate + H+ + NADH  (mitochondria)
   Genes: ALDH4A1 Closed in the default model.

2. MAR03804, EC 1.4.1.3
   AKG + 2 H+ + NADPH + NH3 <-> glutamate + H2O + NADP+  (mitochondria)
   Genes: GLUD1 or GLUD2
   Evidence: PMID 11254391, 3377777

3. MAR03827, EC 2.6.1.1
   AKG + aspartate <-> glutamate + OAA  (mitochondria)
   Genes: GOT2
   Evidence: PMID 3207426, 7499788, 7719646

4. MAR04693, EC 2.6.1.19
   4-aminobutyrate + AKG <-> glutamate + succinate semialdehyde  (mitochondria)
   Genes: ABAT

5. MAR04287, EC 1.2.1.16
   H2O + NADP+ + succinate semialdehyde -> 2 H+ + NADPH + succinate  (mitochondria)
   Genes: LDHA
   Evidence: PMID 4066712, 7814412

6. MAR04285, EC 1.2.1.24, 1.2.1.16
   H2O + NAD+ + succinate semialdehyde -> 2 H+ + NADH + succinate  (mitochondria)
   Genes: ALDH5A1 or KIAA0319
   Evidence: PMID 3190233, 656447, 7616245, 7814412 Closed in the default model.

7. Formation of 4-Hydroxy-Butyrate (MAR11565), EC 2.3.1.9
   H+ + NADH + succinate semialdehyde -> NAD+ + 4-Hydroxy-Butyrate  (mitochondria)
   Evidence: PMID 9553943, 3126356

8. MAR03862, EC 3.4.19.5
   asparagine + H2O -> aspartate + H+ + NH3  (mitochondria)
   Genes: ASRGL1 or ASPG Closed in the default model.

9. MAR08626
   acetyl-CoA + aspartate -> CoA + H+ + N-acetyl-L-aspartate  (mitochondria)
   Genes: ASPNAT Closed in the default model.

10. MAR03870, EC 1.8.1.7
   GSSG + H+ + NADPH -> 2 GSH + NADP+  (mitochondria)
   Genes: GSR
   Evidence: PMID 10708558, 10781871, 1154381, 12821209, 237922, 3003504, 31912, 4380255, 6170346, 8981046, 9621574

11. MAR03873, EC 6.3.4.16
   2 ATP + CO2 + H2O + NH3 -> 2 ADP + carbamoyl-phosphate + 2 H+ + Pi  (mitochondria)
   Genes: CPS1
   Evidence: PMID 15897806, 175068, 2893372, 3886433, 4347313, 7248316 Closed in the default model.

12. MAR08654, EC 6.3.4.16
   2 ATP + HCO3- + NH3 -> 2 ADP + carbamoyl-phosphate + H+ + Pi  (mitochondria)
   Genes: CPS1 Closed in the default model.

13. MAR03892, EC 3.5.1.2, 3.5.1.38
   glutamine + H2O -> glutamate + H+ + NH3  (mitochondria)
   Genes: GLS
   Evidence: PMID 11015561, 11130979, 17267261, 6704422

14. MAR04118, EC 1.8.1.7
   GSSG + H+ + NADPH -> 2 GSH + NADP+  (cytosol)
   Genes: GSR
   Evidence: PMID 10708558, 10781871, 1154381, 12821209, 237922, 3003504, 31912, 4380255, 6170346, 8981046, 9621574 Closed in the default model.

15. MAR06969, EC 3.5.1.15
   H2O + N-acetyl-L-asparagine -> acetate + asparagine  (cytosol)
   Genes: ASPA or ACY3
   Evidence: PMID 10837925, 8252036 Closed in the default model.

16. MAR04172, EC 3.5.1.1, 3.5.1.38
   asparagine + H2O -> aspartate + H+ + NH3  (cytosol)
   Genes: ASRGL1 or ASPG
   Evidence: PMID 4311065, 4894450 Closed in the default model.

17. MAR03811, EC 6.3.4.5
   aspartate + ATP + citrulline -> AMP + argininosuccinate + H+ + PPi  (cytosol)
   Genes: ASS1
   Evidence: PMID 12055339, 518841, 6194510, 650761, 652976, 7776957 Closed in the default model.

18. MAR03813, EC 4.3.2.1
   arginine + fumarate <-> argininosuccinate  (cytosol)
   Genes: ASL or CRCP
   Evidence: PMID 11092456, 12055339

19. MAR03829, EC 2.6.1.1
   AKG + aspartate <-> glutamate + OAA  (cytosol)
   Genes: GOT1 or GOT1L1
   Evidence: PMID 3207426, 7499788, 7719646

20. MAR03890, EC 6.3.1.2
   ATP + glutamate + NH3 -> ADP + glutamine + Pi  (cytosol)
   Genes: GLUL or LGSN
   Evidence: PMID 11080211, 1356223, 14583610, 16213501, 7595668, 8838581, 9053810 Closed in the default model.

21. MAR09802, EC 3.5.1.2, 3.5.1.38
   glutamine + H2O -> glutamate + H+ + NH3  (cytosol)
   Genes: GLS2
   Evidence: PMID 11015561, 11130979, 17267261, 6704422 Closed in the default model.

22. MAR03899, EC 2.6.1.2
   AKG + alanine <-> glutamate + pyruvate  (cytosol)
   Genes: GPT
   Evidence: PMID 15663181, 2088925, 454616

23. MAR04690, EC 4.1.1.15
   glutamate + H+ -> 4-aminobutyrate + CO2  (cytosol)
   Genes: GAD1 or GAD2 Closed in the default model.

24. MAR06970, EC 2.6.1.2
   (S)-2-aminobutanoate + AKG <-> 2-oxobutyrate + glutamate  (cytosol)
   Genes: GPT
   Evidence: PMID 6820415

25. MAR04196, EC 2.6.1.15, 2.6.1.63
   glutamine + pyruvate -> 2-oxoglutaramate + alanine  (cytosol)
   Genes: KYAT1
   Evidence: PMID 12850267, 1296212, 3003500, 4762917, 4797019, 4822504, 5059882

26. MAR04114, EC 3.5.1.3
   2-oxoglutaramate + H2O -> AKG + H+ + NH3  (cytosol)
   Genes: NIT2
   Evidence: PMID 3003502, 319948, 4436326, 5114531, 894284

27. MAR07642
   D-alanine <-> alanine  (cytosol)
   Genes: PLPBP

28. MAR03903, EC 6.3.5.4
   aspartate + ATP + glutamine + H2O -> AMP + asparagine + glutamate + H+ + PPi  (cytosol)
   Genes: ASNS
   Evidence: PMID 4216348

29. MAR03831, EC 4.3.1.1
   aspartate -> fumarate + H+ + NH3  (cytosol)
   Genes: FH

30. MAR07641, EC 1.4.3.1
   D-aspartate + H2O + O2 -> H+ + H2O2 + NH3 + OAA  (peroxisome)
   Genes: DDO

31. MAR08628, EC 3.5.1.15
   H2O + N-acetyl-L-aspartate -> acetate + aspartate  (cytosol)
   Genes: ASPA or ACY3 Closed in the default model.

32. MAR03802, EC 1.4.1.3
   AKG + 2 H+ + NADH + NH3 -> glutamate + H2O + NAD+  (mitochondria)
   Genes: GLUD1 or GLUD2
   Evidence: PMID 11254391, 3377777 Closed in the default model.

33. MAR03865, EC 2.6.1.1, 2.6.1.7
   3-sulfinoalanine + AKG + H+ -> 3-sulfinylpyruvic acid + glutamate  (mitochondria)
   Genes: GOT2 Closed in the default model.

34. MAR04109, EC 2.6.1.2
   AKG + alanine -> glutamate + pyruvate  (mitochondria)
   Genes: GPT2
   Evidence: PMID 15663181, 2088925, 454616 Closed in the default model.

35. MAR04197, EC 2.6.1.15, 2.6.1.63
   glutamine + pyruvate -> 2-oxoglutaramate + alanine  (mitochondria)
   Genes: AADAT or KYAT3
   Evidence: PMID 12850267, 1296212, 3003500, 4762917, 4797019, 4822504, 5059882

36. MAR04115, EC 3.5.1.3
   2-oxoglutaramate + H2O -> AKG + H+ + NH3  (mitochondria)
   Genes: NIT2
   Evidence: PMID 3003502, 319948, 4436326, 5114531, 894284

37. MAR06780, EC 2.6.1.5, 2.6.1.57, 2.6.1.1
   AKG + tyrosine -> 4-hydroxyphenylpyruvate + glutamate  (mitochondria)
   Genes: GOT2 or TAT Closed in the default model.